Path2Models BMID000000142392: Butanoate metabolism
Organism: Borrelia burgdorferi (strain N40)
2 reactions and 2 genes.
The model assigns no subsystems; reactions are grouped by the KEGG pathway of their KEGG reaction, so a group may be only a fragment of its pathway. Arrows are two-way because the pipeline did not curate directions.

1. acetyl-CoA:acetoacetyl-CoA C-acetyltransferase (thioester-hydrolysing, carboxymethyl-forming) (MNXR2982_i), EC 2.3.3.10, 4.1.3.5
   H(+) + CoA + (3S)-3-hydroxy-3-methylglutaryl-CoA(5-) <-> acetoacetyl-CoA(4-) + H2O + acetyl-CoA(4-)  (intracellular)
   Genes: BbuN40_0683
   KEGG R01978

2. Acetyl-CoA:acetyl-CoA C-acetyltransferase (MNXR341_i), EC 2.3.1.16, 2.3.1.9
   CoA + acetoacetyl-CoA(4-) <-> 2 acetyl-CoA(4-)  (intracellular)
   Genes: BbuN40_0109
   KEGG R00238

Genes: BbuN40_0109, BbuN40_0683